Serinicoccus-marinus (paromita98/RECONSTRUCTION-OF-GENOME-SCALE-METABOLIC-MODEL): putrescine degradation IV
Organism: Serinicoccus marinus
3 reactions and 4 genes.

1. 3-aminopropanal:NAD+ oxidoreductase, EC 1.2.1.5
   2 H+ + NADH + beta-Alanine <=> H2O + NAD + 3-Aminopropanal  (cytosol)
   Genes: NZ_CP043808_1_1169361_1170830 or NZ_CP043808_1_118565_117186 or NZ_CP043808_1_1243230_1244666

2. 4-aminobutanal:NAD+ 1-oxidoreductase, EC 1.2.1.3, 1.1.1.70
   H2O + NAD + 4-Aminobutanal => 2 H+ + NADH + GABA  (cytosol)
   Genes: NZ_CP043808_1_1169361_1170830 or NZ_CP043808_1_118565_117198 or NZ_CP043808_1_1243230_1244666

3. 1-pyrroline dehydrogenase, EC 1.2.1.19, 1.5.1.35
   2 H2O + NAD + 1-Pyrroline => 2 H+ + NADH + GABA  (cytosol)
   Genes: NZ_CP043808_1_1169361_1170830 or NZ_CP043808_1_118565_117198 or NZ_CP043808_1_1243230_1244666

Genes: NZ_CP043808_1_1169361_1170830, NZ_CP043808_1_118565_117186, NZ_CP043808_1_1243230_1244666, NZ_CP043808_1_118565_117198